One subsystem of The Consensus Genome-Scale Metabolic Model of Yeast (SysBioChalmers/MESBcourse), a genome-scale metabolic model of an organism or community that the file does not name: 23 reactions and 22 genes.

- 2-oxoglutarate + gamma-aminobutyrate → L-glutamate + succinic semialdehyde in the cytoplasm. 4-aminobutyrate transaminase (EC 2.6.1.19), encoded by COBRAProtein337 [UGA1]. PMID 10590462.
- acetate + ATP + CoA → acetyl-CoA + AMP + diphosphate in the cytoplasm. acetyl-CoA synthetase (EC 6.2.1.1), encoded by COBRAProtein13 [ACS1] or COBRAProtein605 [ACS2]. PMID 8910545.
- 2 acetyl-CoA ⇌ acetoacetyl-CoA + CoA in the cytoplasm. acetyl-CoA C-acetyltransferase (EC 2.3.1.9), encoded by COBRAProtein843 [ERG10].
- acetyl-CoA + ATP + bicarbonate → ADP + H+ + malonyl-CoA + phosphate in the cytoplasm. acetyl-CoA carboxylase, reaction (EC 6.3.4.14), encoded by COBRAProtein142 [BPL1] and COBRAProtein752 [ACC1].
- acetate + ATP + CoA → acetyl-CoA + AMP + diphosphate in the mitochondrion. acetyl-CoA synthetase (EC 6.2.1.1), encoded by COBRAProtein13 [ACS1].
- 2 acetyl-CoA ⇌ acetoacetyl-CoA + CoA in the mitochondrion. acetyl-CoA C-acetyltransferase (EC 2.3.1.9), encoded by COBRAProtein843 [ERG10].
- acetyl-CoA + ATP + bicarbonate → ADP + H+ + malonyl-CoA + phosphate in the mitochondrion. acetyl-Coa carboxylase (EC 6.3.4.14, 6.4.1.2), encoded by COBRAProtein692 [HFA1]. PMID 14761959.
- acetate + ATP + CoA → acetyl-CoA + AMP + diphosphate in the nucleus. acetyl-CoA synthetase nuclear (EC 6.2.1.1), encoded by COBRAProtein605 [ACS2]. PMID 16857587.
- 2-methylcitrate ⇌ (2S,3R)-3-hydroxybutane-1,2,3-tricarboxylic acid in the mitochondrion. aconitase (EC 4.2.1.79), encoded by COBRAProtein882 [PDH1]. PMID 16332871.
- L-glycine + NAD + THF → 5,10-methylenetetrahydrofolate + ammonium + CO2 + NADH in the mitochondrion. glycine cleavage system (EC 1.4.4.2, 1.8.1.4, 2.1.2.10), encoded by COBRAProtein12 [GCV3] and COBRAProtein160 [GCV1] and COBRAProtein290 [LPD1] and COBRAProtein689 [GCV2].
- ATP + CoA + itaconate ⇌ ADP + itaconyl-CoA + phosphate in the mitochondrion. itaconate-CoA ligase (ADP-forming) (EC 6.2.1.5), encoded by COBRAProtein372 [LSC2] and COBRAProtein805 [LSC1]. PMID 9874242.
- H+ + methylglyoxal + NADPH → (S)-lactaldehyde + NADP(+) in the cytoplasm. L-lactaldehyde:NADP+ 1-oxidoreductase (EC 1.1.1.-, 1.1.1.21, 1.1.1.265, 1.1.1.283), encoded by COBRAProtein416 [GRE3] or COBRAProtein784 [GRE2]. PMID 12722185.
- CoA + NAD + pyruvate → acetyl-CoA + CO2 + NADH in the mitochondrion. pyruvate dehydrogenase (EC 1.2.4.1, 1.8.1.4, 2.3.1.12), encoded by COBRAProtein83 [PDB1] and COBRAProtein285 [PDA1] and COBRAProtein290 [LPD1] and COBRAProtein364 [PDX1] and COBRAProtein722 [LAT1]. PMID 8433986.
- 5,10-methenyl-THF + H2O → 5-formyltetrahydrofolic acid + H+ in the mitochondrion. tetrahydrofolate aminomethyltransferase (EC 1.4.4.2, 1.8.1.4, 2.1.2.10), encoded by COBRAProtein12 [GCV3] and COBRAProtein160 [GCV1] and COBRAProtein290 [LPD1] and COBRAProtein689 [GCV2].
- H+ + L-glycine + lipoamide → CO2 + S(8)-aminomethyldihydrolipoamide in the mitochondrion. glycine-cleavage complex (lipoamide) (EC 1.4.4.2, 1.8.1.4, 2.1.2.10), encoded by COBRAProtein12 [GCV3] and COBRAProtein160 [GCV1] and COBRAProtein290 [LPD1] and COBRAProtein689 [GCV2].
- S(8)-aminomethyldihydrolipoamide + THF → 5,10-methylenetetrahydrofolate + ammonium + dihydrolipoamide in the mitochondrion. glycine-cleavage system (lipoamide) (EC 1.4.4.2, 1.8.1.4, 2.1.2.10), encoded by COBRAProtein12 [GCV3] and COBRAProtein160 [GCV1] and COBRAProtein290 [LPD1] and COBRAProtein689 [GCV2].
- dihydrolipoamide + NAD → H+ + lipoamide + NADH in the mitochondrion. glycine-cleavage complex (lipoamide) (EC 1.2.4.2, 1.4.4.2, 1.8.1.4, 2.1.2.10, 2.3.1.61), encoded by (COBRAProtein12 [GCV3] and COBRAProtein160 [GCV1] and COBRAProtein290 [LPD1] and COBRAProtein689 [GCV2]) or (COBRAProtein176 [KGD2] and COBRAProtein290 [LPD1] and COBRAProtein446 [KGD1]).
- 2-oxoglutarate + H+ + lipoamide → CO2 + S(8)-succinyldihydrolipoamide in the mitochondrion. oxoglutarate dehydrogenase (lipoamide) (EC 1.2.4.2, 1.8.1.4, 2.3.1.61), encoded by COBRAProtein176 [KGD2] and COBRAProtein290 [LPD1] and COBRAProtein446 [KGD1]. PMID 10224250.
- CoA + S(8)-succinyldihydrolipoamide → dihydrolipoamide + succinyl-CoA in the mitochondrion. oxoglutarate dehydrogenase (dihydrolipoamide S-succinyltransferase) (EC 1.2.4.2, 1.8.1.4, 2.3.1.61), encoded by COBRAProtein176 [KGD2] and COBRAProtein290 [LPD1] and COBRAProtein446 [KGD1]. PMID 2178788.
- ADP + phosphate + succinyl-CoA → ATP + CoA + succinate in the mitochondrion. succinate-CoA ligase (ADP-forming) (EC 6.2.1.5), encoded by COBRAProtein372 [LSC2] and COBRAProtein805 [LSC1]. PMID 9874242.
- H+ + L-glycine + lipoylprotein → CO2 + S(8)-aminomethyldihydrolipoylprotein in the mitochondrion. glycine-cleavage complex (lipoylprotein) (EC 1.4.4.2, 1.8.1.4, 2.1.2.10), encoded by COBRAProtein12 [GCV3] and COBRAProtein160 [GCV1] and COBRAProtein290 [LPD1] and COBRAProtein689 [GCV2].
- S(8)-aminomethyldihydrolipoylprotein + THF → 5,10-methylenetetrahydrofolate + ammonium + dihydrolipoylprotein in the mitochondrion. glycine-cleavage complex (lipoylprotein) (EC 1.4.4.2, 1.8.1.4, 2.1.2.10), encoded by COBRAProtein12 [GCV3] and COBRAProtein160 [GCV1] and COBRAProtein290 [LPD1] and COBRAProtein689 [GCV2].
- dihydrolipoylprotein + NAD → H+ + lipoylprotein + NADH in the mitochondrion. glycine-cleavage complex (lipoylprotein) (EC 1.4.4.2, 1.8.1.4, 2.1.2.10), encoded by COBRAProtein12 [GCV3] and COBRAProtein160 [GCV1] and COBRAProtein290 [LPD1] and COBRAProtein689 [GCV2].

Subsystem: Propanoate metabolism